Cardiolipin Biosynthesis CL(18:0/22:5(7Z,10Z,13Z,16Z,19Z)/18:4(6Z,9Z,12Z,15Z)/20:4(5Z,8Z,11Z,14Z)) (SMP0651427)

Organism: Rattus norvegicus
Category: Metabolite Pathway / Metabolic

Description:
Cardiolipin (CL) is an important component of the inner mitochondrial membrane where it constitutes about 20% of the total lipid composition. It is essential for the optimal function of numerous enzymes that are involved in mitochondrial energy metabolism (Wikipedia). Cardiolipin biosynthesis occurs mainly in the mitochondria, but there also exists an alternative synthesis route for CDP-diacylglycerol that takes place in the endoplasmic reticulum. This second route may supplement this pathway. All membrane-localized enzymes are coloured dark green in the image. First, dihydroxyacetone phosphate (or glycerone phosphate) from glycolysis is used by the cytosolic enzyme glycerol-3-phosphate dehydrogenase [NAD(+)] to synthesize sn-glycerol 3-phosphate. Second, the mitochondrial outer membrane enzyme glycerol-3-phosphate acyltransferase esterifies an acyl-group to the sn-1 position of sn-glycerol 3-phosphate to form 1-acyl-sn-glycerol 3-phosphate (lysophosphatidic acid or LPA). Third, the enzyme 1-acyl-sn-glycerol-3-phosphate acyltransferase converts LPA into phosphatidic acid (PA or 1,2-diacyl-sn-glycerol 3-phosphate) by esterifying an acyl-group to the sn-2 position of the glycerol backbone. PA is then transferred to the inner mitochondrial membrane to continue cardiolipin synthesis. Fourth, magnesium-dependent phosphatidate cytidylyltransferase catalyzes the conversion of PA into CDP-diacylglycerol. Fifth, CDP-diacylglycerol--glycerol-3-phosphate 3-phosphatidyltransferase synthesizes phosphatidylglycerophosphate (PGP). Sixth, phosphatidylglycerophosphatase and protein-tyrosine phosphatase dephosphorylates PGP to form phosphatidylglycerol (PG). Last, cardiolipin synthase catalyzes the synthesis of cardiolipin by transferring a phosphatidyl group from a second CDP-diacylglycerol to PG. It requires a divalent metal cation cofactor.

References:
PMID 15057822, PMID 22673903, PMID 15489334, PMID 15632090